superpathway of phospholipid biosynthesis I (bacteria) in Leptospira interrogans
Subsystem of 173.210 (emmamglass/PATHGENN), a genome-scale metabolic model of Leptospira interrogans. It holds 3 reactions.
The model file names no subsystems; reactions are grouped by the subsystem or pathway that their identifiers have in BiGG, VMH, KEGG or MetaCyc, so a group may be only a fragment of its pathway.

1. Acyl-Coa:Sn-Glycerol-3-Phosphate 1-O-Acyltransferase, EC 2.3.1.15
   Glycerol-3-phosphate + strcoa => CoA + 1-octadecanoyl-sn-glycerol 3-phosphate  (cytosol)

2. 1-Acylglycerolphosphate Acyltransferase, EC 2.3.1.51
   strcoa + 1-octadecanoyl-sn-glycerol 3-phosphate => (2R)-2,3-bis(octadecanoyloxy)propyl phosphate + CoA  (cytosol)

3. Cytidine Diphosphoglyceride Pyrophosphorylase, EC 2.7.7.41
   CTP + (2R)-2,3-bis(octadecanoyloxy)propyl phosphate => PPi + CDP-1,2-dioctadecanoylglycerol  (cytosol)